Pathway: 2-Oxocarboxylic acid metabolism - Sphingomonas qomolangmaensis
KEGG pathway sqo01210
Organism: Sphingomonas qomolangmaensis (Prokaryotes > Bacteria > Alphaproteobacteria > Sphingomonas)
The steps and any description are KEGG's general ones. This genome's genes are matched to them by orthology.
Class: Pathway map

[Valine/isoleucine biosynthesis, pyruvate => valine / 2-oxobutanoate => isoleucine (module M00019, complete in this genome)]
(1) Pyruvate => (S)-2-Acetolactate. (S)-2-Acetolactate + CO2 <=> 2 Pyruvate (R00226, EC 2.2.1.6). Catalysed by acetolactate synthase I/II/III large subunit: NMP03_06035, NMP03_08290; acetolactate synthase I/III small subunit: ilvN (NMP03_06040).
(2) (S)-2-Acetolactate <=> 3-Hydroxy-3-methyl-2-oxobutanoic acid (R05071, EC 1.1.1.86). Catalysed by ketol-acid reductoisomerase: ilvC (NMP03_06045).
(3) 3-Hydroxy-3-methyl-2-oxobutanoic acid => (R)-2,3-Dihydroxy-3-methylbutanoate. (R)-2,3-Dihydroxy-3-methylbutanoate + NADP+ <=> 3-Hydroxy-3-methyl-2-oxobutanoic acid + NADPH + H+ (R04440, EC 1.1.1.86). Catalysed by ketol-acid reductoisomerase: ilvC.
* Alternative to steps 2-3: (S)-2-Acetolactate => (R)-2,3-Dihydroxy-3-methylbutanoate. (R)-2,3-Dihydroxy-3-methylbutanoate + NADP+ <=> (S)-2-Acetolactate + NADPH + H+ (R04439, EC 1.1.1.86). Catalysed by ketol-acid reductoisomerase: ilvC.
(4) (R)-2,3-Dihydroxy-3-methylbutanoate => 3-Methyl-2-oxobutanoic acid. (R)-2,3-Dihydroxy-3-methylbutanoate <=> 3-Methyl-2-oxobutanoic acid + H2O (R04441, EC 4.2.1.9). Catalysed by dihydroxy-acid dehydratase: ilvD (NMP03_04655).
(5) 3-Methyl-2-oxobutanoic acid <=> L-Valine. L-Valine + 2-Oxoglutarate <=> 3-Methyl-2-oxobutanoic acid + L-Glutamate (R01214, EC 2.6.1.42). Catalysed by branched-chain amino acid aminotransferase: NMP03_07175.
(6) New starting compound: 2-Oxobutanoate => (S)-2-Aceto-2-hydroxybutanoate. Pyruvate + 2-Oxobutanoate <=> (S)-2-Aceto-2-hydroxybutanoate + CO2 (R08648, EC 2.2.1.6). Catalysed by acetolactate synthase I/II/III large subunit: NMP03_06035, NMP03_08290; acetolactate synthase I/III small subunit: ilvN.
(7) (S)-2-Aceto-2-hydroxybutanoate <=> (R)-3-Hydroxy-3-methyl-2-oxopentanoate (R05069, EC 1.1.1.86). Catalysed by ketol-acid reductoisomerase: ilvC.
(8) (R)-3-Hydroxy-3-methyl-2-oxopentanoate => (R)-2,3-Dihydroxy-3-methylpentanoate. (R)-2,3-Dihydroxy-3-methylpentanoate + NADP+ <=> (R)-3-Hydroxy-3-methyl-2-oxopentanoate + NADPH + H+ (R05068, EC 1.1.1.86). Catalysed by ketol-acid reductoisomerase: ilvC.
(9) (R)-2,3-Dihydroxy-3-methylpentanoate => (S)-3-Methyl-2-oxopentanoic acid. (R)-2,3-Dihydroxy-3-methylpentanoate <=> (S)-3-Methyl-2-oxopentanoic acid + H2O (R05070, EC 4.2.1.9). Catalysed by dihydroxy-acid dehydratase: ilvD.
(10) (S)-3-Methyl-2-oxopentanoic acid <=> L-Isoleucine. L-Isoleucine + 2-Oxoglutarate <=> (S)-3-Methyl-2-oxopentanoic acid + L-Glutamate (R02199, EC 2.6.1.42). Catalysed by branched-chain amino acid aminotransferase: NMP03_07175.

[Citrate cycle, first carbon oxidation, oxaloacetate => 2-oxoglutarate (module M00010, complete in this genome)]
(1) Oxaloacetate + Acetyl-CoA => Citrate. Citrate + CoA <=> Acetyl-CoA + H2O + Oxaloacetate (R00351, EC 2.3.3.1). Catalysed by citrate synthase: NMP03_05050, NMP03_05545.
(2) Citrate => Isocitrate. Citrate <=> cis-Aconitate + H2O (R01325, EC 4.2.1.3). Catalysed by aconitate hydratase: acnA (NMP03_10000). Then: Isocitrate <=> cis-Aconitate + H2O (R01900, EC 4.2.1.3). Catalysed by aconitate hydratase: acnA. Alternatively: Citrate <=> Isocitrate (R01324, EC 4.2.1.3). Catalysed by aconitate hydratase: acnA.
(3) Isocitrate => 2-Oxoglutarate. Isocitrate + NADP+ <=> Oxalosuccinate + NADPH + H+ (R01899, EC 1.1.1.42). Catalysed by isocitrate dehydrogenase: NMP03_04105. Then: Oxalosuccinate <=> 2-Oxoglutarate + CO2 (R00268, EC 1.1.1.42). Catalysed by isocitrate dehydrogenase: NMP03_04105. Alternatively: Isocitrate + NADP+ <=> 2-Oxoglutarate + CO2 + NADPH + H+ (R00267, EC 1.1.1.42). Catalysed by isocitrate dehydrogenase: NMP03_04105.

[Ornithine biosynthesis, glutamate => ornithine (module M00028, complete in this genome)]
(1) L-Glutamate => N-Acetyl-L-glutamate. Acetyl-CoA + L-Glutamate <=> CoA + N-Acetyl-L-glutamate (R00259, EC 2.3.1.1). Catalysed by glutamate N-acetyltransferase / amino-acid N-acetyltransferase: argJ (NMP03_05150).
(2) N-Acetyl-L-glutamate => N-Acetyl-L-glutamate 5-phosphate. ATP + N-Acetyl-L-glutamate <=> ADP + N-Acetyl-L-glutamate 5-phosphate (R02649, EC 2.7.2.8). Catalysed by acetylglutamate kinase: argB (NMP03_11255).
(3) N-Acetyl-L-glutamate 5-phosphate => N-Acetyl-L-glutamate 5-semialdehyde. N-Acetyl-L-glutamate 5-semialdehyde + Orthophosphate + NADP+ <=> N-Acetyl-L-glutamate 5-phosphate + NADPH + H+ (R03443, EC 1.2.1.38). Catalysed by N-acetyl-gamma-glutamyl-phosphate reductase: argC (NMP03_04045).
(4) N-Acetyl-L-glutamate 5-semialdehyde => N-Acetylornithine. N-Acetylornithine + 2-Oxoglutarate <=> N-Acetyl-L-glutamate 5-semialdehyde + L-Glutamate (R02283, EC 2.6.1.11). Catalysed by acetylornithine/N-succinyldiaminopimelate aminotransferase: NMP03_00135.
(5) N-Acetylornithine => L-Ornithine. N-Acetylornithine + L-Glutamate <=> L-Ornithine + N-Acetyl-L-glutamate (R02282, EC 2.3.1.35). Catalysed by glutamate N-acetyltransferase / amino-acid N-acetyltransferase: argJ.

[Leucine biosynthesis, 2-oxoisovalerate => 2-oxoisocaproate (module M00432, complete in this genome)]
(1) 3-Methyl-2-oxobutanoic acid + Acetyl-CoA => alpha-Isopropylmalate. alpha-Isopropylmalate + CoA <=> Acetyl-CoA + 3-Methyl-2-oxobutanoic acid + H2O (R01213, EC 2.3.3.13). Catalysed by 2-isopropylmalate synthase: leuA (NMP03_06060).
(2) alpha-Isopropylmalate => (2R,3S)-3-Isopropylmalate. alpha-Isopropylmalate <=> 2-Isopropylmaleate + H2O (R03968, EC 4.2.1.33). Catalysed by 3-isopropylmalate/(R)-2-methylmalate dehydratase large subunit: leuC (NMP03_06665); 3-isopropylmalate/(R)-2-methylmalate dehydratase small subunit: leuD (NMP03_06650). Then: (2R,3S)-3-Isopropylmalate <=> 2-Isopropylmaleate + H2O (R04001, EC 4.2.1.33). Catalysed by 3-isopropylmalate/(R)-2-methylmalate dehydratase large subunit: leuC; 3-isopropylmalate/(R)-2-methylmalate dehydratase small subunit: leuD.
(3) (2R,3S)-3-Isopropylmalate => 4-Methyl-2-oxopentanoate. (2R,3S)-3-Isopropylmalate + NAD+ <=> (2S)-2-Isopropyl-3-oxosuccinate + NADH + H+ (R04426, EC 1.1.1.85). Catalysed by 3-isopropylmalate dehydrogenase: leuB (NMP03_00810). Then: 4-Methyl-2-oxopentanoate + CO2 <=> (2S)-2-Isopropyl-3-oxosuccinate (R01652). Non-enzymatic.

[Isoleucine biosynthesis, pyruvate => 2-oxobutanoate (module M00535, partly present)]
(1) Pyruvate => (R)-2-Methylmalate. Reaction R07399. No gene is listed for this step.
(2) (R)-2-Methylmalate => 2-Methylmaleate. (R)-2-Methylmalate <=> 2-Methylmaleate + H2O (R03896, EC 4.2.1.35). Catalysed by 3-isopropylmalate/(R)-2-methylmalate dehydratase large subunit: leuC; 3-isopropylmalate/(R)-2-methylmalate dehydratase small subunit: leuD.
(3) 2-Methylmaleate => D-erythro-3-Methylmalate. 2-Methylmaleate + H2O <=> D-erythro-3-Methylmalate (R03898, EC 4.2.1.35). Catalysed by 3-isopropylmalate/(R)-2-methylmalate dehydratase large subunit: leuC; 3-isopropylmalate/(R)-2-methylmalate dehydratase small subunit: leuD.
(4) D-erythro-3-Methylmalate => 2-Oxobutanoate. 2-Oxobutanoate + CO2 + NADH + H+ <=> D-erythro-3-Methylmalate + NAD+ (R00994, EC 1.1.1.85). Catalysed by 3-isopropylmalate dehydrogenase: leuB.

[Further reactions]
* L-Aspartate => 4-Phospho-L-aspartate. ATP + L-Aspartate <=> ADP + 4-Phospho-L-aspartate (R00480, EC 2.7.2.4). Catalysed by aspartate kinase: NMP03_11870.
* 4-Phospho-L-aspartate => L-Aspartate 4-semialdehyde. L-Aspartate 4-semialdehyde + Orthophosphate + NADP+ <=> 4-Phospho-L-aspartate + NADPH + H+ (R02291, EC 1.2.1.11). Catalysed by aspartate-semialdehyde dehydrogenase: NMP03_05235.
* Links 2-Oxoglutarate + L-Phenylalanine and L-Glutamate + Phenylpyruvate. L-Phenylalanine + 2-Oxoglutarate <=> Phenylpyruvate + L-Glutamate (R00694, EC 2.6.1.1). Catalysed by aspartate aminotransferase: NMP03_12295.
* Links 2-Oxoglutarate + L-Tyrosine and L-Glutamate + 3-(4-Hydroxyphenyl)pyruvate. L-Tyrosine + 2-Oxoglutarate <=> 3-(4-Hydroxyphenyl)pyruvate + L-Glutamate (R00734, EC 2.6.1.1). Catalysed by aspartate aminotransferase: NMP03_12295.
* 2-Oxoglutarate => Succinyl-CoA. 2-Oxoglutarate + CoA + NAD+ <=> Succinyl-CoA + CO2 + NADH + H+ (R08549, EC 1.2.1.105). Catalysed by 2-oxoglutarate dehydrogenase E1 component: NMP03_15990; dihydrolipoyl dehydrogenase: lpdA (NMP03_01270), lpdA (NMP03_15975); 2-oxoglutarate dehydrogenase E2 component (dihydrolipoamide succinyltransferase): odhB (NMP03_15985).
* 2-Oxoadipate => Glutaryl-CoA. 2-Oxoadipate + CoA + NAD+ <=> Glutaryl-CoA + CO2 + NADH + H+ (R01933, EC 1.2.1.-). Catalysed by dihydrolipoyl dehydrogenase: lpdA; 2-oxoglutarate dehydrogenase E2 component (dihydrolipoamide succinyltransferase): odhB.
* Pyruvate => Acetyl-CoA. Pyruvate + CoA + NAD+ <=> Acetyl-CoA + CO2 + NADH + H+ (R00209, EC 1.2.1.104). Catalysed by pyruvate dehydrogenase E1 component subunit alpha: pdhA (NMP03_03640); pyruvate dehydrogenase E1 component subunit beta: NMP03_03645; dihydrolipoyl dehydrogenase: lpdA; pyruvate dehydrogenase E2 component (dihydrolipoyllysine-residue acetyltransferase): NMP03_01255.
* 3-Methyl-2-oxobutanoic acid => 2-Methylpropanoyl-CoA. 3-Methyl-2-oxobutanoic acid + CoA + NAD+ <=> 2-Methylpropanoyl-CoA + CO2 + NADH + H+ (R01210, EC 1.2.1.25). Catalysed by 2-oxoisovalerate dehydrogenase E1 component subunit alpha: NMP03_11510; 2-oxoisovalerate dehydrogenase E1 component subunit beta: NMP03_11505; dihydrolipoyl dehydrogenase: lpdA; 2-oxoisovalerate dehydrogenase E2 component (dihydrolipoyl transacylase): NMP03_11500.
* 2-Oxobutanoate <=> (S)-2-Aminobutanoate. (S)-2-Aminobutanoate + 2-Oxoglutarate <=> 2-Oxobutanoate + L-Glutamate (R10991, EC 2.6.1.42). Catalysed by branched-chain amino acid aminotransferase: NMP03_07175.
* (S)-3-Methyl-2-oxopentanoic acid => (S)-2-Methylbutanoyl-CoA. (S)-3-Methyl-2-oxopentanoic acid + CoA + NAD+ <=> (S)-2-Methylbutanoyl-CoA + CO2 + NADH + H+ (R03171, EC 1.2.1.25). Catalysed by 2-oxoisovalerate dehydrogenase E1 component subunit alpha: NMP03_11510; 2-oxoisovalerate dehydrogenase E1 component subunit beta: NMP03_11505; dihydrolipoyl dehydrogenase: lpdA; 2-oxoisovalerate dehydrogenase E2 component (dihydrolipoyl transacylase): NMP03_11500.
* Oxaloacetate <=> L-Aspartate. L-Aspartate + 2-Oxoglutarate <=> Oxaloacetate + L-Glutamate (R00355, EC 2.6.1.1). Catalysed by aspartate aminotransferase: NMP03_12295.
* alpha-Isopropylmalate => (2R,3S)-3-Isopropylmalate. (2R,3S)-3-Isopropylmalate <=> alpha-Isopropylmalate (R10170, EC 4.2.1.33). Catalysed by 3-isopropylmalate/(R)-2-methylmalate dehydratase large subunit: leuC; 3-isopropylmalate/(R)-2-methylmalate dehydratase small subunit: leuD.
* (2R,3S)-3-Isopropylmalate => 4-Methyl-2-oxopentanoate. (2R,3S)-3-Isopropylmalate + NAD+ <=> 4-Methyl-2-oxopentanoate + CO2 + NADH + H+ (R10052, EC 1.1.1.85). Catalysed by 3-isopropylmalate dehydrogenase: leuB.
* 4-Methyl-2-oxopentanoate <=> L-Leucine. L-Leucine + 2-Oxoglutarate <=> 4-Methyl-2-oxopentanoate + L-Glutamate (R01090, EC 2.6.1.42). Catalysed by branched-chain amino acid aminotransferase: NMP03_07175.
* 4-Methyl-2-oxopentanoate => 3-Methylbutanoyl-CoA. 4-Methyl-2-oxopentanoate + CoA + NAD+ <=> 3-Methylbutanoyl-CoA + CO2 + NADH + H+ (R01651, EC 1.2.1.25). Catalysed by 2-oxoisovalerate dehydrogenase E1 component subunit alpha: NMP03_11510; 2-oxoisovalerate dehydrogenase E1 component subunit beta: NMP03_11505; dihydrolipoyl dehydrogenase: lpdA; 2-oxoisovalerate dehydrogenase E2 component (dihydrolipoyl transacylase): NMP03_11500.
* 2-(2'-Methylthio)ethylmalic acid <=> 3-(2'-Methylthio)ethylmalic acid (R08620, EC 4.2.1.170). Catalysed by 3-isopropylmalate/(R)-2-methylmalate dehydratase large subunit: leuC.
* Links 2-Oxo-5-methylthiopentanoic acid and Homomethionine. 2-Oxo-5-methylthiopentanoic acid + L-Amino acid <=> Homomethionine + 2-Oxo acid (R08622, EC 2.6.1.-). Catalysed by branched-chain amino acid aminotransferase: NMP03_07175.
* 2-(3'-Methylthio)propylmalic acid <=> 3-(3'-Methylthio)propylmalic acid (R08624, EC 4.2.1.170). Catalysed by 3-isopropylmalate/(R)-2-methylmalate dehydratase large subunit: leuC.
* Links 2-Oxo-6-methylthiohexanoic acid and Dihomomethionine. 2-Oxo-6-methylthiohexanoic acid + L-Amino acid <=> Dihomomethionine + 2-Oxo acid (R08626, EC 2.6.1.-). Catalysed by branched-chain amino acid aminotransferase: NMP03_07175.
* 2-(4'-Methylthio)butylmalic acid <=> 3-(4'-Methylthio)butylmalic acid (R08628, EC 4.2.1.170). Catalysed by 3-isopropylmalate/(R)-2-methylmalate dehydratase large subunit: leuC.
* 2-(5'-Methylthio)pentylmalic acid <=> 3-(5'-Methylthio)pentylmalic acid (R08634, EC 4.2.1.170). Catalysed by 3-isopropylmalate/(R)-2-methylmalate dehydratase large subunit: leuC.
* 2-(6'-Methylthio)hexylmalic acid <=> 3-(6'-Methylthio)hexylmalic acid (R08641, EC 4.2.1.170). Catalysed by 3-isopropylmalate/(R)-2-methylmalate dehydratase large subunit: leuC.
* 2-(7'-Methylthio)heptylmalic acid <=> 3-(7'-Methylthio)heptylmalic acid (R08645, EC 4.2.1.170). Catalysed by 3-isopropylmalate/(R)-2-methylmalate dehydratase large subunit: leuC.

[Modules complete in this genome]
* Valine/isoleucine biosynthesis, pyruvate => valine / 2-oxobutanoate => isoleucine (M00019)
* Ornithine biosynthesis, glutamate => ornithine (M00028)
* Citrate cycle, first carbon oxidation, oxaloacetate => 2-oxoglutarate (M00010)
* Citrate cycle, second carbon oxidation, 2-oxoglutarate => oxaloacetate (M00011)
* Leucine biosynthesis, 2-oxoisovalerate => 2-oxoisocaproate (M00432)
* Pyruvate oxidation, pyruvate => acetyl-CoA (M00307)
